36834.9 (emmamglass/ProbioticsAndWomensHealth): Pyrimidine metabolism
Organism: Clostridium celatum
74 reactions and 61 genes.
The model file names no subsystems; reactions are grouped by the subsystem or pathway that their identifiers have in BiGG, VMH, KEGG or MetaCyc, so a group may be only a fragment of its pathway.
Gene identifiers with a prefix, such as orm:HTY61_18995, appear to be sequence matches in KEGG and can belong to other species.

1. Cytidine-5'-Monophosphate Phosphohydrolase, EC 3.1.3.5, 3.1.3.91
   CMP + H2O → Cytidine + Phosphate  (cytosol)
   Genes: orm:HTY61_18995 or cpe:CPE1950 or csep:CP523_14055 or pswu:SY83_03090 or bana:BARAN1_0251

2. Cytidine Deaminase, EC 3.5.4.5
   H2O + H+ + Cytidine ⇌ NH3 + Uridine  (cytosol)
   Genes: cchv:BTM20_05425 or clt:CM240_1765

3. Uridine:Phosphate Alpha-D-Ribosyltransferase, EC 2.4.2.2, 2.4.2.3
   Phosphate + Uridine ⇌ Uracil + Ribose 1-phosphate  (cytosol)
   Genes: csep:CP523_15155

4. deoxyuridine:orthophosphate 2-deoxy-D-ribosyltransferase, EC 2.4.2.1, 2.4.2.23, 2.4.2.3
   Phosphate + Deoxyuridine ⇌ Uracil + deoxyribose-1-phosphate  (cytosol)
   Genes: csep:CP523_15155 or apv:Apar_0977 or cchv:BTM20_00670 or cia:BEN51_03650

5. UMP diphosphorylase, EC 2.4.2.9
   Uracil + PRPP → PPi + H+ + UMP  (cytosol)
   Genes: cchv:BTM20_08155 or cchv:BTM20_12135

6. Rxnqt-4150, EC 3.1.3.5
   UMP + H2O → Uridine + Phosphate  (cytosol)
   Genes: orm:HTY61_18995 or cpe:CPE1950 or csep:CP523_14055 or pswu:SY83_03090 or bana:BARAN1_0251

7. ITP:uridine 5'-phosphotransferase, EC 2.7.1.48
   ITP + Uridine ⇌ H+ + IDP + UMP  (cytosol)
   Genes: cchv:BTM20_11540 or cchv:BTM20_06410

8. ITP:cytidine 5'-phosphotransferase, EC 2.7.1.48
   ITP + Cytidine ⇌ CMP + H+ + IDP  (cytosol)
   Genes: cchv:BTM20_11540 or cchv:BTM20_06410

9. dUTP:uridine 5'-phosphotransferase, EC 2.7.1.48
   Uridine + dUTP ⇌ H+ + UMP + dUDP  (cytosol)
   Genes: cchv:BTM20_11540 or cchv:BTM20_06410

10. dGTP:uridine 5'-phosphotransferase, EC 2.7.1.48
   dGTP + Uridine ⇌ H+ + UMP + dGDP  (cytosol)
   Genes: cchv:BTM20_11540 or cchv:BTM20_06410

11. GTP:uridine 5'-phosphotransferase, EC 2.7.1.48
   GTP + Uridine ⇌ GDP + H+ + UMP  (cytosol)
   Genes: cchv:BTM20_11540 or cchv:BTM20_06410

12. UTP:uridine 5'-phosphotransferase, EC 2.7.1.48
   UTP + Uridine ⇌ UDP + H+ + UMP  (cytosol)
   Genes: cchv:BTM20_11540 or cchv:BTM20_06410

13. dCTP:uridine 5'-phosphotransferase, EC 2.7.1.48
   Uridine + dCTP ⇌ H+ + UMP + dCDP  (cytosol)
   Genes: cchv:BTM20_11540 or cchv:BTM20_06410

14. dTTP:uridine 5'-phosphotransferase, EC 2.7.1.48
   Uridine + TTP ⇌ H+ + UMP + dTDP  (cytosol)
   Genes: cchv:BTM20_11540 or cchv:BTM20_06410

15. ATP:uridine 5'-phosphotransferase, EC 2.7.1.48
   ATP + Uridine ⇌ ADP + H+ + UMP  (cytosol)
   Genes: cchv:BTM20_11540 or cchv:BTM20_06410

16. dATP:uridine 5'-phosphotransferase, EC 2.7.1.48
   dATP + Uridine ⇌ H+ + UMP + dADP  (cytosol)
   Genes: cchv:BTM20_11540 or cchv:BTM20_06410

17. Ump Kinase, EC 2.7.4.14, 2.7.4.22, 2.7.4.4
   ATP + H+ + UMP ⇌ ADP + UDP  (cytosol)
   Genes: cia:BEN51_04285 or csep:CP523_00735

18. dATP:cytidine 5'-phosphotransferase, EC 2.7.1.48
   dATP + Cytidine ⇌ CMP + H+ + dADP  (cytosol)
   Genes: cchv:BTM20_11540 or cchv:BTM20_06410

19. dTTP:cytidine 5'-phosphotransferase, EC 2.7.1.48
   TTP + Cytidine ⇌ CMP + H+ + dTDP  (cytosol)
   Genes: cchv:BTM20_11540 or cchv:BTM20_06410

20. Dtdp Phosphotransferase, EC 2.7.4.6
   ATP + dTDP ⇌ ADP + TTP  (cytosol)
   Genes: cbe:Cbei_4232

21. ATP:dTMP phosphotransferase, EC 2.7.4.12, 2.7.4.13, 2.7.4.9
   ATP + H+ + dTMP ⇌ ADP + dTDP  (cytosol)

22. 2'-Deoxycytidine diphosphate:oxidized-thioredoxin 2'-oxidoreductase, EC 1.17.4.1
   CDP + trdrd ⇌ dCDP + H2O + trdox  (cytosol)
   Genes: csep:CP523_09215 or saf:SULAZ_0115 or cchv:BTM20_01375 or abi:Aboo_1160

23. dCDP nucleotidohydrolase, EC 3.6.1.12, 3.6.1.6
   H2O + dCDP → Phosphate + 2 H+ + dCMP  (cytosol)
   Genes: mfol:DXT68_01060

24. 5'-Nucleotidase (Dcmp), EC 3.1.3.-, 3.1.3.5
   dCMP + H2O → Deoxycytidine + Phosphate  (cytosol)
   Genes: orm:HTY61_18995 or cpe:CPE1950 or csep:CP523_14055 or pswu:SY83_03090 or bana:BARAN1_0251

25. Deoxycytidine aminohydrolase, EC 3.5.4.14, 3.5.4.5
   H2O + H+ + Deoxycytidine ⇌ NH3 + Deoxyuridine  (cytosol)
   Genes: cchv:BTM20_05425 or clt:CM240_1765

26. ATP:deoxyuridine 5'-phosphotransferase, EC 2.7.1.21
   ATP + Deoxyuridine ⇌ ADP + H+ + dUMP  (cytosol)
   Genes: cchv:BTM20_12170

27. 5'-Nucleotidase (Dump), EC 3.1.3.5
   dUMP + H2O → Deoxyuridine + Phosphate  (cytosol)
   Genes: orm:HTY61_18995 or cpe:CPE1950 or csep:CP523_14055 or pswu:SY83_03090 or bana:BARAN1_0251

28. 5,10-Methylenetetrahydrofolate:dUMP C-methyltransferase, EC 2.1.1.45
   5-10-Methylenetetrahydrofolate + dUMP → dTMP + Dihydrofolate  (cytosol)
   Genes: csep:CP523_07065

29. 5'-nucleotidase (dTMP), EC 3.1.3.35, 3.1.3.5
   dTMP + H2O → Thymidine + Phosphate  (cytosol)
   Genes: orm:HTY61_18995 or cpe:CPE1950 or csep:CP523_14055 or pswu:SY83_03090 or bana:BARAN1_0251

30. Thymidine:Phosphate Deoxy-Alpha-D-Ribosyltransferase, EC 2.4.2.2, 2.4.2.4
   Phosphate + Thymidine ⇌ deoxyribose-1-phosphate + Thymine  (cytosol)
   Genes: csep:CP523_15155

31. 5-Methylcytosine aminohydrolase, EC 3.5.4.1
   5-Methylcytosine + H2O + H+ ⇌ Thymine + NH3  (cytosol)
   Genes: nma:NMA1129 or loki:Lokiarch_40350

32. ATP:thymidine 5'-phosphotransferase, EC 2.7.1.21
   Thymidine + ATP ⇌ dTMP + ADP + H+  (cytosol)
   Genes: cchv:BTM20_12170

33. Dcmp Aminohydrolase, EC 3.5.4.12
   H2O + H+ + dCMP ⇌ NH3 + dUMP  (cytosol)
   Genes: cle:Clole_3132

34. Cytidylate Kinase, EC 2.7.4.14, 2.7.4.25
   ATP + H+ + dCMP ⇌ ADP + dCDP  (cytosol)
   Genes: cia:BEN51_04285

35. dCTP:cytidine 5'-phosphotransferase, EC 2.7.1.48
   dCTP + Cytidine ⇌ CMP + H+ + dCDP  (cytosol)
   Genes: cchv:BTM20_11540 or cchv:BTM20_06410

36. Dcdp Phosphotransferase, EC 2.7.4.6
   ATP + dCDP ⇌ ADP + dCTP  (cytosol)
   Genes: cbe:Cbei_4232

37. dCTP nucleotidohydrolase, EC 3.6.1.12, 3.6.1.65, 3.6.1.9
   dCTP + H2O → PPi + 2 H+ + dCMP  (cytosol)
   Genes: mfol:DXT68_01060

38. Thioredoxin Reductase (Nadph), EC 1.6.4.5, 1.8.1.9
   NADPH + H+ + trdox ⇌ NADP + trdrd  (cytosol)
   Genes: tfa:BW733_11380 or gha:NCTC10459_00285 or csb:CLSA_c37780 or cbi:CLJ_B3741 or rha:RHA1_ro11234

39. 2'-Deoxyuridine 5'-diphosphate:oxidized-thioredoxin, EC 1.17.4.1
   UDP + trdrd ⇌ dUDP + H2O + trdox  (cytosol)
   Genes: csep:CP523_09215 or saf:SULAZ_0115 or cchv:BTM20_01375 or abi:Aboo_1160

40. dUTP:cytidine 5'-phosphotransferase, EC 2.7.1.48
   dUTP + Cytidine ⇌ CMP + H+ + dUDP  (cytosol)
   Genes: cchv:BTM20_11540 or cchv:BTM20_06410

41. Dudp Phosphotransferase, EC 2.7.4.6
   ATP + dUDP ⇌ ADP + dUTP  (cytosol)
   Genes: cbe:Cbei_4232

42. Dutp Pyrophosphatase, EC 3.6.1.19, 3.6.1.23
   dUTP + H2O → PPi + 2 H+ + dUMP  (cytosol)
   Genes: cdf:CD630_24030 or csep:CP523_02950 or cbut:ATN24_03320 or ntr:B0W44_04475 or cst:CLOST_0588

43. dGTP:cytidine 5'-phosphotransferase, EC 2.7.1.48
   dGTP + Cytidine ⇌ CMP + H+ + dGDP  (cytosol)
   Genes: cchv:BTM20_11540 or cchv:BTM20_06410

44. Uracil,Fmnh2:Oxygen Oxidoreductase (Uracil Hydroxylating, Ring-Opening), EC 1.14.99.46
   O2 + Uracil + FMNH2 → (2Z)-3-(carbamoylamino)prop-2-eneperoxoic acid + FMN  (cytosol)
   Genes: pox:MB84_08035

45. Cytidine:orthophosphate alpha-D-ribosyltransferase, EC 2.4.2.2
   Cytosine + Ribose 1-phosphate → Phosphate + Cytidine  (cytosol)
   Genes: csep:CP523_15155

46. UTP:cytidine 5'-phosphotransferase, EC 2.7.1.48
   UTP + Cytidine ⇌ UDP + CMP + H+  (cytosol)
   Genes: cchv:BTM20_11540 or cchv:BTM20_06410

47. ATP:cytidine 5'-phosphotransferase, EC 2.7.1.-, 2.7.1.213, 2.7.1.48
   ATP + Cytidine ⇌ ADP + CMP + H+  (cytosol)
   Genes: cchv:BTM20_11540 or cchv:BTM20_06410

48. GTP:cytidine 5'-phosphotransferase, EC 2.7.1.-, 2.7.1.48
   GTP + Cytidine ⇌ GDP + CMP + H+  (cytosol)
   Genes: cchv:BTM20_11540 or cchv:BTM20_06410

49. Udpglucose Pyrophosphohydrolase, EC 3.6.1.45, 3.6.1.8, 3.6.1.9
   UDP-glucose + H2O → Glucose-1-phosphate + 2 H+ + UMP  (cytosol)
   Genes: hpr:PARA_03980

50. Dihydropyrimidinase, EC 3.5.2.2
   Hydrouracil + H2O ⇌ 3-Ureidopropanoate + H+  (cytosol)
   Genes: cbt:CLH_0593 or cbol:CGC65_20565

51. Beta-ureidopropionase, EC 3.5.1.6
   H2O + 2 H+ + 3-Ureidopropanoate → CO2 + NH3 + beta-Alanine  (cytosol)
   Genes: rbn:RBXJA2T_00395

52. 5,6-Dihydrothymine amidohydrolase, EC 3.5.2.2
   Dihydrothymine + H2O ⇌ 3-Ureidoisobutyrate + H+  (cytosol)
   Genes: cbt:CLH_0593 or cbol:CGC65_20565

53. 3-Ureidoisobutyrate amidohydrolase, EC 3.5.1.6
   H2O + 2 H+ + 3-Ureidoisobutyrate → L-3-Amino-isobutyrate + CO2 + NH3  (cytosol)
   Genes: rbn:RBXJA2T_00395

54. 2',3'-Cyclic UMP 3'-nucleotidohydrolase, EC 3.1.4.16
   2',3'-Cyclic UMP + H2O ⇌ 3'-UMP + H+  (cytosol)
   Genes: cpe:CPE1950 or csep:CP523_14055 or cbv:U729_2172 or pswu:SY83_03090

55. 3'-nucleotidase (3'-UMP), EC 3.1.3.6
   H2O + 3'-UMP → Phosphate + Uridine  (cytosol)
   Genes: cpe:CPE1950 or csep:CP523_14055 or cbv:U729_2172 or pswu:SY83_03090

56. 2',3'-Cyclic CMP 3'-nucleotidohydrolase, EC 3.1.4.16
   2',3'-Cyclic CMP + H2O ⇌ 3'-CMP + H+  (cytosol)
   Genes: cpe:CPE1950 or csep:CP523_14055 or cbv:U729_2172 or pswu:SY83_03090

57. 3'-nucleotidase (3'-cMP), EC 3.1.3.6
   H2O + 3'-CMP → Phosphate + Cytidine  (cytosol)
   Genes: cpe:CPE1950 or csep:CP523_14055 or cbv:U729_2172 or pswu:SY83_03090

58. 3-Hydroxypropionate:Nadp+ Oxidoreductase, EC 1.1.1.-, 1.1.1.298
   Hydracrylic acid + NADP ⇌ 3-Oxopropanoate + NADPH + H+  (cytosol)
   Genes: bhp:BHAMNSH16_09260

59. Cytosine aminohydrolase, EC 3.5.4.1
   Cytosine + H2O + H+ → Uracil + NH3  (cytosol)
   Genes: nma:NMA1129 or loki:Lokiarch_40350

60. OPRT, EC 2.4.2.10
   Orotidylic acid + PPi + H+ ⇌ PRPP + Orotate  (cytosol)
   Genes: cchv:BTM20_07360

61. (S)-Dihydroorotate:Nad+ Oxidoreductase, EC 1.3.1.14, 1.3.3.2
   S-Dihydroorotate + NAD ⇌ Orotate + NADH + H+  (cytosol)
   Genes: tsu:Tresu_2513 or csep:CP523_13960 or ctae:BGI42_03070 or taa:NMY3_02510 or leq:BCB68_08580

62. CARBPSYN-RXN, EC 6.3.5.5
   H2O + 2 ATP + L-Glutamine + H2CO3 → Carbamoylphosphate + 2 ADP + Phosphate + L-Glutamate + 2 H+  (cytosol)
   Genes: cchv:BTM20_00315 or jeh:EJN90_09780 or haxi:HAALTHF_04080n or cchv:BTM20_00320

63. ASPCARBTRANS-RXN, EC 2.1.3.2
   L-Aspartate + Carbamoylphosphate → N-Carbamoyl-L-aspartate + Phosphate + H+  (cytosol)
   Genes: cbe:Cbei_1001 or cchv:BTM20_09095

64. Dihydroorotase, EC 3.5.2.3
   H+ + N-Carbamoyl-L-aspartate ⇌ H2O + S-Dihydroorotate  (cytosol)
   Genes: csep:CP523_13945

65. ODCase, EC 4.1.1.23
   H+ + Orotidylic acid → CO2 + UMP  (cytosol)
   Genes: csep:CP523_13950

66. Cytidylate Kinase, EC 2.7.4.14, 2.7.4.25
   ATP + CMP + H+ ⇌ ADP + CDP  (cytosol)
   Genes: cia:BEN51_04285

67. ATP:CDP phosphotransferase, EC 2.7.4.6
   ATP + CDP ⇌ ADP + CTP  (cytosol)
   Genes: cbe:Cbei_4232

68. Ctp Diphosphohydrolase (Diphosphate-Forming), EC 3.6.1.-, 3.6.1.65, 3.6.1.8
   CTP + H2O → PPi + CMP + 2 H+  (cytosol)
   Genes: hpr:PARA_03980

69. ATP:pseudouridine 5'-phosphotransferase, EC 2.7.1.83
   Pseudouridine + ATP ⇌ Pseudouridine 5'-phosphate + ADP + H+  (cytosol)
   Genes: csep:CP523_14415

70. ATP:UDP phosphotransferase, EC 2.7.4.6
   ATP + UDP ⇌ ADP + UTP  (cytosol)
   Genes: cbe:Cbei_4232

71. Uridine triphosphate pyrophosphohydrolase, EC 3.6.1.19, 3.6.1.8
   UTP + H2O → PPi + 2 H+ + UMP  (cytosol)
   Genes: hpr:PARA_03980

72. CTP synthase, EC 6.3.4.2
   H2O + ATP + L-Glutamine + UTP → ADP + Phosphate + L-Glutamate + CTP + 2 H+  (cytosol)
   Genes: cchv:BTM20_12190

73. Utp:Ammonia Ligase (Adp-Forming), EC 6.3.4.2
   ATP + NH3 + UTP → ADP + Phosphate + CTP + 2 H+  (cytosol)
   Genes: cchv:BTM20_12190

74. Atp:2'-Deoxy-5-Hydroxymethylcytidine-5'-Diphosphate Phosphotransferase, EC 2.7.4.6
   2'-Deoxy-5-hydroxymethylcytidine-5'-diphosphate + ATP ⇌ 2'-Deoxy-5-hydroxymethylcytidine-5'-triphosphate + ADP  (cytosol)
   Genes: cbe:Cbei_4232